Porphyrin and chlorophyll metabolism in an organism or community that the file does not name
Subsystem of TBE6-bin-01_model_KBase_model (celawson87/reverseEcology), a genome-scale metabolic model of an organism or community that the file does not name. It holds 4 reactions and 6 genes.
The model file names no subsystems; reactions are grouped by the subsystem or pathway that their identifiers have in BiGG, VMH, KEGG or MetaCyc, so a group may be only a fragment of its pathway.

1. L-Glutamate:tRNA(Glu) ligase (AMP-forming), EC 6.1.1.17, 6.1.1.24
   ATP + L-Glutamate + tRNA-Glu => PPi + AMP + H+ + L-Glutamyl-tRNA-Glu  (cytosol_0)
   Genes: TBE6-bin-01.genome.CDS.1603

2. (S)-4-Amino-5-oxopentanoate 4,5-aminomutase, EC 5.4.3.8
   5-Aminolevulinate <=> L-Glutamate1-semialdehyde  (cytosol_0)
   Genes: TBE6-bin-01.genome.CDS.1407 or TBE6-bin-01.genome.CDS.2144 or TBE6-bin-01.genome.CDS.2666

3. protoheme IX farnesyltransferase, EC 2.5.1.-
   H2O + Heme + Farnesyldiphosphate <=> PPi + H+ + hemeO  (cytosol_0)
   Genes: TBE6-bin-01.genome.CDS.2149

4. cobalt precorrin 5A acylhydrolase, EC 3.7.1.12
   H2O + Cobalt-precorrin 5 <=> Acetaldehyde + Cobalt-precorrin 5B  (cytosol_0)
   Genes: TBE6-bin-01.genome.CDS.1709

Genes: TBE6-bin-01.genome.CDS.1603, TBE6-bin-01.genome.CDS.1407, TBE6-bin-01.genome.CDS.2144, TBE6-bin-01.genome.CDS.2666, TBE6-bin-01.genome.CDS.2149, TBE6-bin-01.genome.CDS.1709